One subsystem of Yersinia pestis Pestoides F SEED model (ModelSEED/ProjectNotebooks), a genome-scale metabolic model of Yersinia pestis Pestoides F: 4 reactions and 6 genes.

1. L-Homoserine:NAD+ oxidoreductase, EC 1.1.1.3
   NAD + L-Homoserine ⇌ NADH + H+ + L-Aspartate4-semialdehyde  (cytosol)
   Genes: peg.3124 or peg.3714

2. O-Phospho-L-homoserine phospho-lyase (adding water), EC 4.2.3.1
   H2O + O-Phospho-L-homoserine → Phosphate + H+ + L-Threonine  (cytosol)
   Genes: peg.3122

3. ATP:L-aspartate 4-phosphotransferase, EC 2.7.2.4
   ATP + L-Aspartate + H+ ⇌ ADP + 4-Phospho-L-aspartate  (cytosol)
   Genes: peg.3124 or peg.359 or peg.3714

4. L-Aspartate-4-semialdehyde:NADP+ oxidoreductase (phosphorylating), EC 1.2.1.11
   NADPH + 4-Phospho-L-aspartate → NADP + Phosphate + L-Aspartate4-semialdehyde  (cytosol)
   Genes: peg.2032 or peg.3259

Subsystem: Threonine and Homoserine Biosynthesis